EMBL GEMs Streptococcus pneumoniae R6: Glycerophospholipid metabolism
Organism: Streptococcus pneumoniae R6
74 reactions and 8 genes.
The model file names no subsystems; reactions are grouped by the subsystem or pathway that their identifiers have in BiGG, VMH, KEGG or MetaCyc, so a group may be only a fragment of its pathway.

reaction | equation | compartment | EC | gene rule | PMID
ACPPAT120: Acyl-(acyl carrier protein):phosphate acyltransferase (C12:0) | Dodecanoyl-ACP (n-C12:0ACP) + H+ + Phosphate → Acyl carrier protein + Dodecanoly-phosphate (n-C12:0) | cytosol | - | NP_357631.1 | -
APG3PAT120: Acyl-phosphate:glycerol-3-phosphate acyltransferase (C12:0) | Dodecanoly-phosphate (n-C12:0) + Glycerol 3-phosphate → 1-dodecanoyl-sn-glycerol 3-phosphate + H+ + Phosphate | cytosol | - | NP_358349.1 | -
AGPAT120: 1-tetradecanoyl-sn-glycerol 3-phosphate O-acyltransferase (n-C12:0) | 1-dodecanoyl-sn-glycerol 3-phosphate + Dodecanoyl-ACP (n-C12:0ACP) → Acyl carrier protein + 1,2-didodecanoyl-sn-glycerol 3-phosphate | cytosol | 2.3.1.51 | - | -
DASYN120: CDP-diacylglycerol synthetase (n-C12:0) | CTP + H+ + 1,2-didodecanoyl-sn-glycerol 3-phosphate → CDP-1,2-didodecanoylglycerol + Diphosphate | cytosol | 2.7.7.41 | NP_358769.1 | -
PSSA120: Phosphatidylserine syntase (n-C12:0) | CDP-1,2-didodecanoylglycerol + L-Serine → CMP + H+ + Phosphatidylserine (didodecanoyl, n-C12:0) | cytosol | 2.7.8.8 | - | -
PSD120: Phosphatidylserine decarboxylase (n-C12:0) | H+ + Phosphatidylserine (didodecanoyl, n-C12:0) → CO2 + Phosphatidylethanolamine (didodecanoyl, n-C12:0) | cytosol | 4.1.1.65 | - | -
PAPA120: Phosphatidate phosphatase (n-C12:0) | H2O + 1,2-didodecanoyl-sn-glycerol 3-phosphate → 1,2-Diacyl-sn-glycerol (didodecanoyl, n-C12:0) + Phosphate | cytosol | - | - | -
DAGK120: Diacylglycerol kinase (n-C12:0) | 1,2-Diacyl-sn-glycerol (didodecanoyl, n-C12:0) + ATP → ADP + H+ + 1,2-didodecanoyl-sn-glycerol 3-phosphate | cytosol | - | NP_358464.1 | -
ACPPAT140: Acyl-(acyl carrier protein):phosphate acyltransferase (C14:0) | H+ + Myristoyl-ACP (n-C14:0ACP) + Phosphate → Acyl carrier protein + Tetradecanoyl-phosphate (n-C14:0) | cytosol | - | NP_357631.1 | -
APG3PAT140: Acyl-phosphate:glycerol-3-phosphate acyltransferase (C14:0) | Glycerol 3-phosphate + Tetradecanoyl-phosphate (n-C14:0) → 1-tetradecanoyl-sn-glycerol 3-phosphate + H+ + Phosphate | cytosol | - | NP_358349.1 | -
AGPAT140: 1-tetradecanoyl-sn-glycerol 3-phosphate O-acyltransferase (n-C14:0) | 1-tetradecanoyl-sn-glycerol 3-phosphate + Myristoyl-ACP (n-C14:0ACP) → Acyl carrier protein + 1,2-ditetradecanoyl-sn-glycerol 3-phosphate | cytosol | 2.3.1.51 | - | -
DASYN140: CDP-diacylglycerol synthetase (n-C14:0) | CTP + H+ + 1,2-ditetradecanoyl-sn-glycerol 3-phosphate → CDP-1,2-ditetradecanoylglycerol + Diphosphate | cytosol | 2.7.7.41 | NP_358769.1 | -
PSSA140: Phosphatidylserine syntase (n-C14:0) | CDP-1,2-ditetradecanoylglycerol + L-Serine → CMP + H+ + Phosphatidylserine (ditetradecanoyl, n-C14:0) | cytosol | - | - | -
PSD140: Phosphatidylserine decarboxylase (n-C14:0) | H+ + Phosphatidylserine (ditetradecanoyl, n-C14:0) → CO2 + Phosphatidylethanolamine (ditetradecanoyl, n-C14:0) | cytosol | - | - | -
PAPA140: Phosphatidate phosphatase (n-C14:0) | H2O + 1,2-ditetradecanoyl-sn-glycerol 3-phosphate → 1,2-Diacyl-sn-glycerol (ditetradecanoyl, n-C14:0) + Phosphate | cytosol | - | - | -
DAGK140: Diacylglycerol kinase (n-C14:0) | 1,2-Diacyl-sn-glycerol (ditetradecanoyl, n-C14:0) + ATP → ADP + H+ + 1,2-ditetradecanoyl-sn-glycerol 3-phosphate | cytosol | - | NP_358464.1 | -
APH140: Acylphosphatase (C14:0) | H2O + Tetradecanoyl-phosphate (n-C14:0) → 2 H+ + Phosphate + Tetradecanoate (n-C14:0) | cytosol | - | NP_359381.1 | -
ACPPAT141: Acyl-(acyl carrier protein):phosphate acyltransferase (C14:1) | H+ + Phosphate + Cis-tetradec-7-enoyl-[acyl-carrier protein] (n-C14:1) → Acyl carrier protein + Tetradecanoyl-phosphate (n-C14:1) | cytosol | - | NP_357631.1 | -
APH141: Acylphosphatase (C14:1) | H2O + Tetradecanoyl-phosphate (n-C14:1) → 2 H+ + Phosphate + Tetradecenoate (n-C14:1) | cytosol | - | NP_359381.1 | -
ACPPAT160: Acyl-(acyl carrier protein):phosphate acyltransferase (C16:0) | H+ + Palmitoyl-ACP (n-C16:0ACP) + Phosphate → Acyl carrier protein + Hexadecanoyl-phosphate (n-C16:0) | cytosol | - | NP_357631.1 | -
APG3PAT160: Acyl-phosphate:glycerol-3-phosphate acyltransferase (C16:0) | Glycerol 3-phosphate + Hexadecanoyl-phosphate (n-C16:0) → 1-hexadecanoyl-sn-glycerol 3-phosphate + H+ + Phosphate | cytosol | - | NP_358349.1 | -
AGPAT160: 1-hexadecanoyl-sn-glycerol 3-phosphate O-acyltransferase (n-C16:0) | 1-hexadecanoyl-sn-glycerol 3-phosphate + Palmitoyl-ACP (n-C16:0ACP) → Acyl carrier protein + 1,2-dihexadecanoyl-sn-glycerol 3-phosphate | cytosol | 2.3.1.51 | - | -
DASYN160: CDP-diacylglycerol synthetase (n-C16:0) | CTP + H+ + 1,2-dihexadecanoyl-sn-glycerol 3-phosphate → CDP-1,2-dihexadecanoylglycerol + Diphosphate | cytosol | 2.7.7.41 | NP_358769.1 | -
CDPPT160 | CDP-1,2-dihexadecanoylglycerol + Myo-Inositol → CMP + H+ + Phosphatidyl 1D myo inositol | cytosol | - | - | -
PSSA160: Phosphatidylserine syntase (n-C16:0) | CDP-1,2-dihexadecanoylglycerol + L-Serine → CMP + H+ + Phosphatidylserine (dihexadecanoyl, n-C16:0) | cytosol | 2.7.8.8 | - | -
PSD160: Phosphatidylserine decarboxylase (n-C16:0) | H+ + Phosphatidylserine (dihexadecanoyl, n-C16:0) → CO2 + Phosphatidylethanolamine (dihexadecanoyl, n-C16:0) | cytosol | 4.1.1.65 | - | -
APH160: Acylphosphatase (C16:0) | H2O + Hexadecanoyl-phosphate (n-C16:0) → 2 H+ + Hexadecanoate (n-C16:0) + Phosphate | cytosol | - | NP_359381.1 | -
ACPPAT161: Acyl-(acyl carrier protein):phosphate acyltransferase (C16:1) | H+ + Cis-hexadec-9-enoyl-[acyl-carrier protein] (n-C16:1) + Phosphate → Acyl carrier protein + Hexadecanoyl-phosphate (n-C16:1) | cytosol | - | NP_357631.1 | -
APH161: Acylphosphatase (C16:1) | H2O + Hexadecanoyl-phosphate (n-C16:1) → 2 H+ + Hexadecenoate (n-C16:1) + Phosphate | cytosol | - | NP_359381.1 | -
ACPPAT180: Acyl-(acyl carrier protein):phosphate acyltransferase (C18:0) | H+ + Octadecanoyl-ACP (n-C18:0ACP) + Phosphate → Acyl carrier protein + Octadecanoyl-phosphate (n-C18:0) | cytosol | - | NP_357631.1 | -
APG3PAT180: Acyl-phosphate:glycerol-3-phosphate acyltransferase (C18:0) | Glycerol 3-phosphate + Octadecanoyl-phosphate (n-C18:0) → 1-octadecanoyl-sn-glycerol 3-phosphate + H+ + Phosphate | cytosol | - | NP_358349.1 | -
AGPAT180: 1-octadecanoyl-sn-glycerol 3-phosphate O-acyltransferase (n-C18:0) | 1-octadecanoyl-sn-glycerol 3-phosphate + Octadecanoyl-ACP (n-C18:0ACP) → Acyl carrier protein + 1,2-dioctadecanoyl-sn-glycerol 3-phosphate | cytosol | 2.3.1.51 | - | -
DASYN180: CDP-diacylglycerol synthetase (n-C18:0) | CTP + H+ + 1,2-dioctadecanoyl-sn-glycerol 3-phosphate → CDP-1,2-dioctadecanoylglycerol + Diphosphate | cytosol | 2.7.7.41 | NP_358769.1 | -
PSSA180: Phosphatidylserine syntase (n-C18:0) | CDP-1,2-dioctadecanoylglycerol + L-Serine → CMP + H+ + Phosphatidylserine (dioctadecanoyl, n-C18:0) | cytosol | 2.7.8.8 | - | -
PSD180: Phosphatidylserine decarboxylase (n-C18:0) | H+ + Phosphatidylserine (dioctadecanoyl, n-C18:0) → CO2 + Phosphatidylethanolamine (dioctadecanoyl, n-C18:0) | cytosol | 4.1.1.65 | - | -
PAPA180: Phosphatidate phosphatase (n-C18:0) | H2O + 1,2-dioctadecanoyl-sn-glycerol 3-phosphate → 1,2-Diacyl-sn-glycerol (dioctadecanoyl, n-C18:0) + Phosphate | cytosol | - | - | -
DAGK180: Diacylglycerol kinase (n-C18:0) | 1,2-Diacyl-sn-glycerol (dioctadecanoyl, n-C18:0) + ATP → ADP + H+ + 1,2-dioctadecanoyl-sn-glycerol 3-phosphate | cytosol | - | NP_358464.1 | -
ACPPAT181: Acyl-(acyl carrier protein):phosphate acyltransferase (C18:1) | H+ + Cis-octadec-11-enoyl-[acyl-carrier protein] (n-C18:1) + Phosphate → Acyl carrier protein + Octadecanoyl-phosphate (n-C18:1) | cytosol | - | NP_357631.1 | -
APG3PAT181: Acyl-phosphate:glycerol-3-phosphate acyltransferase (C18:1) | Glycerol 3-phosphate + Octadecanoyl-phosphate (n-C18:1) → 1-octadec-11-enoyl-sn-glycerol 3-phosphate + H+ + Phosphate | cytosol | - | NP_358349.1 | -
AGPAT181: 1-octadec-7-enoyl-sn-glycerol 3-phosphate O-acyltransferase (n-C18:1) | 1-octadec-11-enoyl-sn-glycerol 3-phosphate + Cis-octadec-11-enoyl-[acyl-carrier protein] (n-C18:1) → Acyl carrier protein + 1,2-dioctadec-11-enoyl-sn-glycerol 3-phosphate | cytosol | 2.3.1.51 | - | -
DASYN181: CDP-diacylglycerol synthetase (n-C18:1) | CTP + H+ + 1,2-dioctadec-11-enoyl-sn-glycerol 3-phosphate → CDP-1,2-dioctadec-11-enoylglycerol + Diphosphate | cytosol | 2.7.7.41 | NP_358769.1 | -
PSSA181: Phosphatidylserine syntase (n-C18:1) | CDP-1,2-dioctadec-11-enoylglycerol + L-Serine → CMP + H+ + Phosphatidylserine (dioctadec-11-enoyl, n-C18:1) | cytosol | 2.7.8.8 | - | -
PSD181: Phosphatidylserine decarboxylase (n-C18:1) | H+ + Phosphatidylserine (dioctadec-11-enoyl, n-C18:1) → CO2 + Phosphatidylethanolamine (dioctadec-11-enoyl, n-C18:1) | cytosol | 4.1.1.65 | - | -
PAPA181: Phosphatidate phosphatase (n-C18:1) | H2O + 1,2-dioctadec-11-enoyl-sn-glycerol 3-phosphate → 1,2-Diacyl-sn-glycerol (dioctadec-11-enoyl, n-C18:1) + Phosphate | cytosol | - | - | -
DAGK181: Diacylglycerol kinase (n-C18:1) | 1,2-Diacyl-sn-glycerol (dioctadec-11-enoyl, n-C18:1) + ATP → ADP + H+ + 1,2-dioctadec-11-enoyl-sn-glycerol 3-phosphate | cytosol | - | NP_358464.1 | -
ALR4x: Aldose reductase (acetol) | Acetol + H+ + NADH → (R)-Propane-1,2-diol + NAD+ | cytosol | - | NP_357828.1 | -
DAGK160: Diacylglycerol kinase (n-C16:0) | 1,2-Diacyl-sn-glycerol (dihexadecanoyl, n-C16:0) + ATP → ADP + H+ + 1,2-dihexadecanoyl-sn-glycerol 3-phosphate | cytosol | 2.7.1.107 | NP_358464.1 | -
LPLIPAL2A120: Lysophospholipase L2 (2-acylglycerophosphotidate, n-C12:0) | 2-dodecanoyl-sn-glycerol 3-phosphate + H2O → Dodecanoate (n-C12:0) + Glycerol 3-phosphate + 2 H+ | cytosol | 3.1.1.5 | - | -
G3PAT120: Glycerol-3-phosphate acyltransferase (C12:0) | Dodecanoyl-ACP (n-C12:0ACP) + Glycerol 3-phosphate → 1-dodecanoyl-sn-glycerol 3-phosphate + Acyl carrier protein | cytosol | 2.3.1.15 | NP_357631.1 | -
G3PAT140: Glycerol-3-phosphate acyltransferase (C14:0) | Glycerol 3-phosphate + Myristoyl-ACP (n-C14:0ACP) → 1-tetradecanoyl-sn-glycerol 3-phosphate + Acyl carrier protein | cytosol | 2.3.1.15 | NP_357631.1 | -
G3PAT160: Glycerol-3-phosphate acyltransferase (C16:0) | Glycerol 3-phosphate + Palmitoyl-ACP (n-C16:0ACP) → 1-hexadecanoyl-sn-glycerol 3-phosphate + Acyl carrier protein | cytosol | 2.3.1.15 | NP_357631.1 | -
G3PAT180: Glycerol-3-phosphate acyltransferase (C18:0) | Glycerol 3-phosphate + Octadecanoyl-ACP (n-C18:0ACP) → 1-octadecanoyl-sn-glycerol 3-phosphate + Acyl carrier protein | cytosol | 2.3.1.15 | NP_357631.1 | -
G3PAT181: Glycerol-3-phosphate acyltransferase (C18:1) | Glycerol 3-phosphate + Cis-octadec-11-enoyl-[acyl-carrier protein] (n-C18:1) → 1-octadec-11-enoyl-sn-glycerol 3-phosphate + Acyl carrier protein | cytosol | 2.3.1.15 | NP_357631.1 | -
G3PD1: Glycerol-3-phosphate dehydrogenase (NAD) | Glycerol 3-phosphate + NAD+ ⇌ Dihydroxyacetone phosphate + H+ + NADH | cytosol | 1.1.1.94 | NP_359493.1 | -
LPLIPAL2A140: Lysophospholipase L2 (2-acylglycerophosphotidate, n-C14:0) | 2-tetradecanoyl-sn-glycerol 3-phosphate + H2O → Glycerol 3-phosphate + 2 H+ + Tetradecanoate (n-C14:0) | cytosol | 3.1.1.5 | - | -
LPLIPAL2A160: Lysophospholipase L2 (2-acylglycerophosphotidate, n-C16:0) | 2-hexadecanoyl-sn-glycerol 3-phosphate + H2O → Glycerol 3-phosphate + 2 H+ + Hexadecanoate (n-C16:0) | cytosol | 3.1.1.5 | - | -
LPLIPAL2A180: Lysophospholipase L2 (2-acylglycerophosphotidate, n-C18:0) | 2-octadecanoyl-sn-glycerol 3-phosphate + H2O → Glycerol 3-phosphate + 2 H+ + Octadecanoate (n-C18:0) | cytosol | 3.1.1.5 | - | -
LPLIPAL2A181: Lysophospholipase L2 (2-acylglycerophosphotidate, n-C18:1) | 2-octadec-11-enoyl-sn-glycerol 3-phosphate + H2O → Glycerol 3-phosphate + 2 H+ + Octadecenoate (n-C18:1) | cytosol | - | - | -
LPLIPAL2E120: Lysophospholipase L2 (2-acylglycerophosphoethanolamine, n-C12:0) | 2-Acyl-sn-glycero-3-phosphoethanolamine (n-C12:0) + H2O → Dodecanoate (n-C12:0) + Sn-Glycero-3-phosphoethanolamine + H+ | cytosol | - | - | -
GPDDA2: Glycerophosphodiester phosphodiesterase (Glycerophosphoethanolamine) | Sn-Glycero-3-phosphoethanolamine + H2O → Ethanolamine + Glycerol 3-phosphate + H+ | cytosol | 3.1.4.46 | NP_358491.1 | -
LPLIPAL2E140: Lysophospholipase L2 (2-acylglycerophosphoethanolamine, n-C14:0) | 2-Acyl-sn-glycero-3-phosphoethanolamine (n-C14:0) + H2O → Sn-Glycero-3-phosphoethanolamine + H+ + Tetradecanoate (n-C14:0) | cytosol | - | - | -
LPLIPAL2E180: Lysophospholipase L2 (2-acylglycerophosphoethanolamine, n-C18:0) | 2-Acyl-sn-glycero-3-phosphoethanolamine (n-C18:0) + H2O → Sn-Glycero-3-phosphoethanolamine + H+ + Octadecanoate (n-C18:0) | cytosol | 3.1.1.5 | - | -
LPLIPAL2E181: Lysophospholipase L2 (2-acylglycerophosphoethanolamine, n-C18:1) | 2-Acyl-sn-glycero-3-phosphoethanolamine (n-C18:1) + H2O → Sn-Glycero-3-phosphoethanolamine + H+ + Octadecenoate (n-C18:1) | cytosol | - | - | -
PLIPA1A120pp: Phospholipase A1 (phosphatidate, n-C12:0) (periplasm) | H2O + 1,2-didodecanoyl-sn-glycerol 3-phosphate → 2-dodecanoyl-sn-glycerol 3-phosphate + Dodecanoate (n-C12:0) | periplasm | 3.1.1.32 | - | -
PLIPA1A140pp: Phospholipase A1 (phosphatidate, n-C14:0) (periplasm) | H2O + 1,2-ditetradecanoyl-sn-glycerol 3-phosphate → 2-tetradecanoyl-sn-glycerol 3-phosphate + Tetradecanoate (n-C14:0) | periplasm | 3.1.1.32 | - | -
PLIPA1A160pp: Phospholipase A1 (phosphatidate, n-C16:0) (periplasm) | H2O + 1,2-dihexadecanoyl-sn-glycerol 3-phosphate → 2-hexadecanoyl-sn-glycerol 3-phosphate + Hexadecanoate (n-C16:0) | periplasm | 3.1.1.32 | - | -
PLIPA1A180pp: Phospholipase A1 (phosphatidate, n-C18:0) (periplasm) | H2O + 1,2-dioctadecanoyl-sn-glycerol 3-phosphate → 2-octadecanoyl-sn-glycerol 3-phosphate + Octadecanoate (n-C18:0) | periplasm | 3.1.1.32 | - | -
PLIPA1A181pp: Phospholipase A1 (phosphatidate, n-C18:1) (periplasm) | H2O + 1,2-dioctadec-11-enoyl-sn-glycerol 3-phosphate → 2-octadec-11-enoyl-sn-glycerol 3-phosphate + Octadecenoate (n-C18:1) | periplasm | - | - | -
PLIPA1E120pp: Phospholipase A1 (phosphatidylethanolamine, n-C12:0) (periplasm) | H2O + Phosphatidylethanolamine (didodecanoyl, n-C12:0) → 2-Acyl-sn-glycero-3-phosphoethanolamine (n-C12:0) + Dodecanoate (n-C12:0) + H+ | periplasm | - | - | -
PLIPA1E140pp: Phospholipase A1 (phosphatidylethanolamine, n-C14:0) (periplasm) | H2O + Phosphatidylethanolamine (ditetradecanoyl, n-C14:0) → 2-Acyl-sn-glycero-3-phosphoethanolamine (n-C14:0) + H+ + Tetradecanoate (n-C14:0) | periplasm | - | - | -
PLIPA1E180pp: Phospholipase A1 (phosphatidylethanolamine, n-C18:0) (periplasm) | H2O + Phosphatidylethanolamine (dioctadecanoyl, n-C18:0) → 2-Acyl-sn-glycero-3-phosphoethanolamine (n-C18:0) + H+ + Octadecanoate (n-C18:0) | periplasm | 3.1.1.32 | - | -
PLIPA1E181pp: Phospholipase A1 (phosphatidylethanolamine, n-C18:1) (periplasm) | H2O + Phosphatidylethanolamine (dioctadec-11-enoyl, n-C18:1) → 2-Acyl-sn-glycero-3-phosphoethanolamine (n-C18:1) + H+ + Octadecenoate (n-C18:1) | periplasm | - | - | -
PLIPA2E160pp: Phospholipase A2 (phosphatidylethanolamine, n-C16:0) (periplasm) | H2O + Phosphatidylethanolamine (dihexadecanoyl, n-C16:0) → 1-Acyl-sn-glycero-3-phosphoethanolamine (n-C16:0) + H+ + Hexadecanoate (n-C16:0) | periplasm | - | - | -
LPLIPAL1E160pp: Lysophospholipase L1 (2-acylglycerophosphoethanolamine, n-C16:0) (periplasm) | 1-Acyl-sn-glycero-3-phosphoethanolamine (n-C16:0) + H2O → Sn-Glycero-3-phosphoethanolamine + H+ + Hexadecanoate (n-C16:0) | periplasm | - | - | -